One subsystem of MIT1002_PriorityList_SEED_model (C-CoMP-STC/GEM-mit1002), a genome-scale metabolic model of Alteromonas macleodii: 3 reactions and 4 genes.
The model file names no subsystems; reactions are grouped by the subsystem or pathway that their identifiers have in BiGG, VMH, KEGG or MetaCyc, so a group may be only a fragment of its pathway.

reaction | equation | compartment | EC | gene rule | PMID
rxn02415 | H+ + Caffeate => CO2 + 3,4-Dihydroxystyrene | cytosol_0 | 4.1.1.- | MIT1002_00167 | -
beta-D-Glucosyl-2-coumarinate glucohydrolase | H2O + beta-D-Glucosyl-2-coumarinate <=> D-Glucose + 2-Coumarinate | cytosol_0 | 3.2.1.21 | MIT1002_03840 or MIT1002_03842 or MIT1002_04101 | -
phenylacrylic acid decarboxylase | H+ + 4-Coumarate => CO2 + 4-Vinylphenol | cytosol_0 | 4.1.1.- | MIT1002_00167 | -

Genes: MIT1002_00167, MIT1002_03840, MIT1002_03842, MIT1002_04101

Subsystem: Phenylpropanoid biosynthesis